169435.91 (emmamglass/ProbioticsAndWomensHealth): Cyanoamino acid metabolism
Organism: Anaerotruncus colihominis
5 reactions and 5 genes.
The model file names no subsystems; reactions are grouped by the subsystem or pathway that their identifiers have in BiGG, VMH, KEGG or MetaCyc, so a group may be only a fragment of its pathway.
Gene identifiers with a prefix, such as amr:AM1_B0119, appear to be sequence matches in KEGG and can belong to other species.

reaction | equation | compartment | EC | gene rule | PMID
rxn33524_c: Formamidase | Formamide + H2O => NH3 + Formate | cytosol | 3.5.1.49 | amr:AM1_B0119 | -
rxn15343_c: (R)-Prunasin beta-D-glucohydrolase | H2O + (R)-Prunasin <=> Mandelonitrile + ALPHA-D-GLUCOSE | cytosol | 3.2.1.118 | noa:BKM31_32915 or rmr:Rmar_2069 or now:GBF35_11770 | -
rxn15387_c: amygdalin beta-glucosidase | (R)-Prunasin + ALPHA-D-GLUCOSE <=> (R)-Amygdalin + H2O | cytosol | 3.2.1.117 | noa:BKM31_32915 or rmr:Rmar_2069 or now:GBF35_11770 | -
rxn15410_c: alpha-Aminopropiononitrile aminohydrolase | alpha-Aminopropiononitrile + 2 H2O + H+ <=> NH3 + D-Alanine | cytosol | 3.5.5.1 | gms:SOIL9_79060 | -
rxn15274_c: gamma-Amino-gamma-cyanobutanoate aminohydrolase | 4-Amino-4-cyanobutanoic acid + 2 H2O <=> D-Glutamate + NH3 | cytosol | 3.5.5.1 | gms:SOIL9_79060 | -

Genes: amr:AM1_B0119, noa:BKM31_32915, rmr:Rmar_2069, now:GBF35_11770, gms:SOIL9_79060